One subsystem of ptrich_4.1 (samseaver/Biochem_Informed_Mechanistic_Gradient_Opt), a genome-scale metabolic model of an organism or community that the file does not name: 7 reactions and 8 genes.
The model file names no subsystems; reactions are grouped by the subsystem or pathway that their identifiers have in BiGG, VMH, KEGG or MetaCyc, so a group may be only a fragment of its pathway.

reaction | equation | compartment | EC | gene rule | PMID
2,3,4,5-Tetrahydrodipicolinate:NAD+ oxidoreductase | NADH + H+ + Dihydrodipicolinate -> NAD + tetrahydrodipicolinate | stroma | 1.3.1.26 | - | -
LL-2,6-diaminoheptanedioate:2-oxoglutarate aminotransferase | H2O + L-Glutamate + H+ + tetrahydrodipicolinate -> 2-Oxoglutarate + LL-2,6-Diaminopimelate | stroma | 2.6.1.83 | - | -
LL-2,6-diaminoheptanedioate:2-oxoglutarate aminotransferase | 2-Oxoglutarate + LL-2,6-Diaminopimelate -> H2O + L-Glutamate + H+ + tetrahydrodipicolinate | stroma | 2.6.1.83 | Potri.007G013200 or Potri.005G115800 or Potri.002G091500 or Potri.009G082100 | -
LL-2,6-Diaminoheptanedioate 2-epimerase | LL-2,6-Diaminopimelate -> meso-2,6-Diaminopimelate | stroma | 5.1.1.7 | Potri.016G120900 or Potri.006G102700 | -
meso-2,6-Diaminoheptanedioate carboxy-lyase | H+ + meso-2,6-Diaminopimelate -> CO2 + L-Lysine | stroma | 4.1.1.20 | Potri.009G119300 or Potri.004G157500 | -
LL-2,6-Diaminoheptanedioate 2-epimerase | meso-2,6-Diaminopimelate -> LL-2,6-Diaminopimelate | stroma | 5.1.1.7 | - | -
2,3,4,5-Tetrahydrodipicolinate:NADP+ oxidoreductase | NADPH + H+ + Dihydrodipicolinate -> NADP + tetrahydrodipicolinate | stroma | 1.3.1.26 | - | -

Subsystem: Lysine biosynthesis